Plant polysaccharide degradation in Scardovia inopinata F0304
Subsystem of AGORA 1.03 Scardovia inopinata F0304, a genome-scale metabolic model of Scardovia inopinata F0304. It holds 9 reactions and 6 genes.

1. alpha-dextrin endo-1,6-alpha-glucosidase/ pullulanase
   Dextran 40, 1,6-alpha-D-Glucan + 40 H2O => 40 Maltose  (extracellular space)

2. Inulin degradation by beta-2->1-fructanase
   29 H2O + Chicory inulin, 30 monosaccharide units (29 fru, 1 glc) on average => 29 D-Fructose + D-glucose  (cytosol)

3. Alpha-galactosidase (EC 3.2.1.22)
   H2O + mannotriose (beta-1,4) <=> D-Galactose + Melibiose  (cytosol)
   Genes: g.2728.peg.986

4. a-galactosidase (stachyose)
   H2O + Stachyose <=> D-Galactose + Raffinose  (cytosol)
   Genes: g.2728.peg.986

5. Raffinose galactohydrolase, EC 3.2.1, 3.2.1.22
   H2O + Raffinose => D-Galactose + Sucrose  (cytosol)
   Genes: g.2728.peg.986

6. sucrose hydrolyzing enzyme, EC 2.4.1.10, 2.4.1.4, 2.4.1.9
   H2O + Sucrose => D-Fructose + D-glucose  (cytosol)
   Genes: (g.2728.peg.1325 or g.2728.peg.42) or g.2728.peg.117

7. raffinose hydrolyzing enzyme, EC 3.2.1.26
   H2O + Raffinose => D-Fructose + Melibiose  (cytosol)
   Genes: g.2728.peg.302 or g.2728.peg.204

8. a-galactosidase (melibiose), EC 3.2.1.22
   H2O + Melibiose => D-Galactose + D-glucose  (cytosol)
   Genes: g.2728.peg.986

9. Xylan degradation, assumed extracellular
   527 H2O + Oat spelt xylan, MW 79200 (DOI: 10.1002/masy.200551405) = 528 xyl_D => 528 aldehydo-D-xylose  (extracellular space)